Valine, leucine, and isoleucine metabolism in Staphylococcus aureus D30
Subsystem of AGORA2 Staphylococcus aureus D30, a genome-scale metabolic model of Staphylococcus aureus D30, version 2.01. It holds 33 reactions and 26 genes.

- 2-methylbutanoyl-CoA(4-) + dihydrolipoamide <-> S-(2-Methylbutanoyl)-dihydrolipoamide + CoA in the cytosol. (S)-2-methylbutanoyl-CoA:enzyme N6-(dihydrolipoyl)lysine S-(2-methylbutanoyl)transferase (EC 2.3.1.168), encoded by SAD30_RS10280. MetaNetX MNXR80058.
- dihydrolipoamide + Isovaleryl-CoA <-> S-(2-Methylbutanoyl)-dihydrolipoamide + CoA in the cytosol. 3-methylbutanoyl-CoA:enzyme N6-(dihydrolipoyl)lysine (EC 2.3.1.168), encoded by SAD30_RS10280. MetaNetX MNXR80105.
- 2-Methyl-1-hydroxybutyl-TPP + lipoamide <-> S-(2-Methylbutanoyl)-dihydrolipoamide + Thiamine diphosphate in the cytosol. LPAMMBT2 (EC 1.2.4.4), encoded by SAD30_RS10290 and SAD30_RS10285. MetaNetX MNXR80309.
- 3-methyl-2-oxobutanoate + H+ + Thiamine diphosphate -> 2-Methyl-1-hydroxypropyl-TPP + CO2 in the cytosol. Branched-chain alpha-keto acid dehydrogenase, E1 component, beta subunit (EC 1.2.4.4), encoded by SAD30_RS10290 and SAD30_RS10285. MetaNetX MNXR75110.
- 2-Methyl-1-hydroxypropyl-TPP + lipoamide <-> S-(2-Methylpropanoyl)-dihydrolipoamide + Thiamine diphosphate in the cytosol. LPAMMPT (EC 1.2.4.4), encoded by SAD30_RS10290 and SAD30_RS10285. MetaNetX MNXR80306.
- dihydrolipoamide + isobutyryl-CoA(4-) <-> S-(2-Methylpropanoyl)-dihydrolipoamide + CoA in the cytosol. 2-methylpropanoyl-coa[c]:enzyme N6-(dihydrolipoyl)lysine (EC 2.3.1.168), encoded by SAD30_RS10280. MetaNetX MNXR79575.
- 3-methyl-2-oxopentanoate + H+ + Thiamine diphosphate -> 2-Methyl-1-hydroxybutyl-TPP + CO2 in the cytosol. 3 methyl 2 oxopentanoate decarboxylase (EC 1.2.4.4), encoded by SAD30_RS10290 and SAD30_RS10285. MetaNetX MNXR80308.
- 4-methyl-2-oxopentanoate + H+ + Thiamine diphosphate -> 3-Methyl-1-hydroxybutyl-TPP + CO2 in the cytosol. 4-methyl-2-oxopentanoate decarboxylase (EC 1.2.4.4), encoded by SAD30_RS10290 and SAD30_RS10285. MetaNetX MNXR75112.
- 3-Methyl-1-hydroxybutyl-TPP + lipoamide <-> S-(3-Methylbutanoyl)-dihydrolipoamide + Thiamine diphosphate in the cytosol. LPAMMBT (EC 1.2.4.4), encoded by SAD30_RS10290 and SAD30_RS10285. MetaNetX MNXR80307.
- 2-Oxobutanoate + Hydroxy ethyl Thiamin diphosphate <-> (S)-2-Aceto-2-hydroxybutanoate + Thiamine diphosphate in the cytosol. (S)-2-Aceto-2-hydroxybutanoate pyruvate-lyase (carboxylating) (EC 2.2.1.6), encoded by 455227.3.2112_7.peg or 455227.3.2113_6.peg. MetaNetX MNXR79679.
- (S)-2-Aceto-2-hydroxybutanoate <-> (R)-3-Hydroxy-3-methyl-2-oxopentanoate in the cytosol. (S)-2-Aceto-2-hydroxybutanoate isomerase (EC 1.1.1.86, 5.4.99.3), encoded by SAD30_RS14560. MetaNetX MNXR76597.
- (R)-2,3-Dihydroxy-3-methylpentanoate + NADP+ <-> (R)-3-Hydroxy-3-methyl-2-oxopentanoate + H+ + NADPH in the cytosol. (R)-2,3-Dihydroxy-3-methylpentanoate:NADP+ oxidoreductase (EC 1.1.1.86), encoded by SAD30_RS14560. MetaNetX MNXR83171.
- (S)-2-Aceto-2-hydroxybutanoate + H+ + NADPH <-> (R)-2,3-Dihydroxy-3-methylpentanoate + NADP+ in the cytosol. ketol-acid reductoisomerase (2-Acetolactate) (EC 1.1.1.86), encoded by 455227.3.2111.peg.
- (R)-2,3-Dihydroxy-3-methylpentanoate -> 3-methyl-2-oxopentanoate + H2O in the cytosol. Dihydroxy-acid dehydratase (2,3-dihydroxy-3-methylpentanoate) (EC 4.2.1.9), encoded by 455227.3.2114.peg. MetaNetX MNXR79704.
- 2-Oxoglutarate + L-isoleucine <-> 3-methyl-2-oxopentanoate + L-glutamate in the cytosol. Isoleucine Transaminase (EC 2.6.1.42), encoded by 455227.3.1630_18.peg. Rhea 24804; KEGG R02199; MetaNetX MNXR96228.
- 2-Oxoglutarate + L-leucine <-> 4-methyl-2-oxopentanoate + L-glutamate in the cytosol. Leucine Transaminase (EC 2.6.1.42, 2.6.1.6, 2.6.1.67), encoded by 455227.3.1630_18.peg. Rhea 18324; KEGG R01090; MetaNetX MNXR96229.
- 2-Oxoglutarate + L-valine <-> 3-methyl-2-oxobutanoate + L-glutamate in the cytosol. Valine Transaminase (EC 2.6.1.42, 2.6.1.6), encoded by 455227.3.1630_18.peg. KEGG R01214; MetaNetX MNXR96230.
- 3-Carboxy-3-hydroxy-4-methylpentanoate + CoA + H+ <-> 3-methyl-2-oxobutanoate + Acetyl-CoA + H2O in the cytosol. 3-methyl-2-oxobutanoate synthase (EC 2.3.3.13, 4.1.3.12), encoded by 455227.3.2109.peg or 455227.3.2110.peg. MetaNetX MNXR3135.
- H+ + Pyruvate + Thiamine diphosphate -> CO2 + Hydroxy ethyl Thiamin diphosphate in the cytosol. pyruvatethiamin diphosphate acetaldehydetransferase (EC 2.2.1.6), encoded by SAD30_RS06400 or (SAD30_RS14570 and SAD30_RS14565) or SAD30_RS07385 or (SAD30_RS08285 and unknown gene). MetaNetX MNXR73600.
- (S)-2-Acetolactate + Thiamine diphosphate <-> Hydroxy ethyl Thiamin diphosphate + Pyruvate in the cytosol. 2-Acetolactate pyruvate-lyase (carboxylating) (EC 2.2.1.6), encoded by 455227.3.2112_7.peg or 455227.3.2113_6.peg. MetaNetX MNXR70454.
- S-Acetyldihydrolipoamide + Thiamine diphosphate -> Hydroxy ethyl Thiamin diphosphate + lipoamide in the cytosol. Lipoamide synthase (EC 1.2.4.1), encoded by SAD30_RS08285 and unknown gene. MetaNetX MNXR79609.
- 2 2-methylbutanoyl-CoA(4-) + O2 -> 2 2-methylcrotonoyl-CoA(4-) + 2 H2O in the cytosol. (S)-2-methylbutanoyl-CoA:oxygen 2,3-oxidoreductase (EC 1.3.8.1), encoded by SAD30_RS07710 or SAD30_RS06350. MetaNetX MNXR79601.
- (R)-2,3-Dihydroxy-3-methylbutanoate -> 3-methyl-2-oxobutanoate + H2O in the cytosol. dihydroxy-acid dehydratase (2,3-dihydroxy-3-methylbutanoate) (EC 4.2.1.9), encoded by 455227.3.2114.peg. MetaNetX MNXR68691.
- 3-hydroxy-2-methylpropanoate + NAD+ -> 2-methyl-3-oxopropanoate + H+ + NADH in the cytosol. 3 hydroxyisobutyrate dehydrogenase (EC 1.1.1.31), encoded by SAD30_RS06590 or SAD30_RS13535. MetaNetX MNXR2960.
- D-erythro-3-Methylmalate + NAD+ -> 2-Oxobutanoate + CO2 + NADH in the cytosol. (2R,3S)-3-methylmalate:NAD+ oxidoreductase, encoded by 455227.3.2108.peg.
- 3-Carboxy-2-hydroxy-4-methylpentanoate + NAD+ <-> 3-Carboxy-4-methyl-2-oxopentanoate + H+ + NADH in the cytosol. 3-isopropylmalate dehydrogenase (EC 1.1.1.85), encoded by 455227.3.2108.peg. MetaNetX MNXR3132.
- 3-Carboxy-4-methyl-2-oxopentanoate + H+ -> 4-methyl-2-oxopentanoate + CO2 in the cytosol. 2-Oxo-4-methyl-3-carboxypentanoate decarboxylation (EC 1.1.1.85), no gene assigned. MetaNetX MNXR3962.
- 3-Carboxy-2-hydroxy-4-methylpentanoate <-> 2-Isopropylmaleate + H2O in the cytosol. 3-isopropylmalate dehydratase (EC 4.2.1.33), encoded by 455227.3.2106_16.peg or 455227.3.2107_15.peg. MetaNetX MNXR3134.
- 2-Isopropylmaleate + H2O <-> 3-Carboxy-3-hydroxy-4-methylpentanoate in the cytosol. 2-isopropylmalate hydratase (EC 4.2.1.33), encoded by 455227.3.2106_16.peg or 455227.3.2107_15.peg. MetaNetX MNXR3133.
- (R)-2,3-Dihydroxy-3-methylbutanoate + NADP+ <-> (S)-2-Acetolactate + H+ + NADPH in the cytosol. ketol-acid reductoisomerase (2,3-dihydroxy-3-methylbutanoate) (EC 1.1.1.86), encoded by 455227.3.2111.peg. MetaNetX MNXR69294.
- (S)-2-Acetolactate <-> 2-Oxo-3-hydroxyisovalerate in the cytosol. (S)-2-Acetolactate isomerase (EC 5.4.99.3, 1.1.1.86), encoded by 455227.3.2111.peg. MetaNetX MNXR74397.
- (R)-2,3-Dihydroxy-3-methylbutanoate + NADP+ <-> 2-Oxo-3-hydroxyisovalerate + H+ + NADPH in the cytosol. ketol-acid reductoisomerase (2,3-dihydroxy-3-methylbutanoate) (EC 1.1.1.86), encoded by 455227.3.2111.peg. MetaNetX MNXR74267.
- 2-methylacetoacetyl-CoA(4-) + CoA -> Acetyl-CoA + Propanoyl-CoA in the cytosol. 2-Methylacetyl-CoA thiolase (EC 2.3.1.16), encoded by SAD30_RS09365 or SAD30_RS12985 or SAD30_RS06585. MetaNetX MNXR342.

Genes: SAD30_RS14560, SAD30_RS10280, SAD30_RS10290, SAD30_RS10285, 455227.3.2109.peg, 455227.3.2110.peg, 455227.3.2112_7.peg, 455227.3.2113_6.peg, SAD30_RS06400, SAD30_RS14570, SAD30_RS14565, SAD30_RS07385, SAD30_RS08285, SAD30_RS07710, SAD30_RS06350, 455227.3.2111.peg, 455227.3.2114.peg, SAD30_RS06590, SAD30_RS13535, 455227.3.1630_18.peg, 455227.3.2108.peg, 455227.3.2106_16.peg, 455227.3.2107_15.peg, SAD30_RS09365, SAD30_RS12985, SAD30_RS06585